Agrobacterium tumefaciens str. C58 SEED model (migp11/consistency-analysis): Reactions with no subsystem (part 1 of 5)
Organism: Agrobacterium fabrum str. C58
647 reactions and 504 genes.

1. Lysophospholipase L2 (2-acylglycerophosphoglycerol, n-C18:1) (rxn08851), EC 3.1.1.5
   H2O + 2-Acyl-sn-glycero-3-phosphoglycerol octadec-11-enoyl ⇌ H+ + Glycerophosphoglycerol + octadecenoate  (cytosol)
   Genes: (peg.3202) or (peg.493)

2. Lysophospholipase L2 (2-acylglycerophosphoglycerol, n-C180) (rxn10373), EC 3.1.1.5
   H2O + 2-Acyl-sn-glycero-3-phosphoglycerol octadecanoyl ⇌ H+ + Glycerophosphoglycerol + ocdca_C18H35O2  (cytosol)
   Genes: (peg.3202) or (peg.493)

3. Lysophospholipase L1 (2-acylglycerophosphoglycerol, n-C12:0) (periplasm) (rxn08810), EC 3.1.1.5
   H2O + 1-Acyl-sn-glycero-3-phosphoglycerol dodecanoyl ⇌ H+ + ddca + Glycerophosphoglycerol  (cytosol)
   Genes: (peg.3202) or (peg.493)

4. Lysophospholipase L1 (2-acylglycerophosphoethanolamine, n-C12:0) (periplasm) (rxn08803), EC 3.1.1.5
   H2O + 1-Acyl-sn-glycero-3-phosphoethanolamine dodecanoyl ⇌ H+ + Glycerophosphoethanolamine + ddca  (cytosol)
   Genes: (peg.3202) or (peg.493)

5. Lysophospholipase L2 (2-acylglycerophosphoethanolamine, n-C16:1) (rxn08842), EC 3.1.1.5
   H2O + 2-Acyl-sn-glycero-3-phosphoethanolamine hexadec-9-enoyl ⇌ H+ + Glycerophosphoethanolamine + hexadecenoate  (cytosol)
   Genes: (peg.3202) or (peg.493)

6. Lysophospholipase L1 (2-acylglycerophosphoethanolamine, n-C16:1) (periplasm) (rxn08807), EC 3.1.1.5
   H2O + 1-Acyl-sn-glycero-3-phosphoethanolamine hexadec-9-enoyl ⇌ H+ + Glycerophosphoethanolamine + hexadecenoate  (cytosol)
   Genes: (peg.3202) or (peg.493)

7. Lysophospholipase L1 (2-acylglycerophosphoethanolamine, n-C18:1) (periplasm) (rxn08809), EC 3.1.1.5
   H2O + L-2-Lysophosphatidylethanolamine ⇌ H+ + Glycerophosphoethanolamine + octadecenoate  (cytosol)
   Genes: (peg.3202) or (peg.493)

8. Lysophospholipase L2 (2-acylglycerophosphoethanolamine, n-C18:1) (rxn08844), EC 3.1.1.5
   H2O + 2-Acyl-sn-glycero-3-phosphoethanolamine octadec-11-enoyl ⇌ H+ + Glycerophosphoethanolamine + octadecenoate  (cytosol)
   Genes: (peg.3202) or (peg.493)

9. Lysophospholipase L1 (2-acylglycerophosphoethanolamine, n-C14:1) (periplasm) (rxn08805), EC 3.1.1.5
   H2O + 1-Acyl-sn-glycero-3-phosphoethanolamine tetradec-7-enoyl ⇌ H+ + Glycerophosphoethanolamine + tetradecenoate  (cytosol)
   Genes: (peg.3202) or (peg.493)

10. Lysophospholipase L2 (2-acylglycerophosphoethanolamine, n-C14:1) (rxn08840), EC 3.1.1.5
   H2O + 2-Acyl-sn-glycero-3-phosphoethanolamine tetradec-7-enoyl ⇌ H+ + Glycerophosphoethanolamine + tetradecenoate  (cytosol)
   Genes: (peg.3202) or (peg.493)

11. Lysophospholipase L2 (2-acylglycerophosphoethanolamine, n-C180) (rxn10372), EC 3.1.1.5
   H2O + 2-Acyl-sn-glycero-3-phosphoethanolamine (n-C18:0) ⇌ H+ + Glycerophosphoethanolamine + ocdca_C18H35O2  (cytosol)
   Genes: (peg.3202) or (peg.493)

12. Lysophospholipase L1 (2-acylglycerophosphoethanolamine, n-C16:0) (periplasm) (rxn08806), EC 3.1.1.5
   H2O + 1-Acyl-sn-glycero-3-phosphoethanolamine hexadecanoyl ⇌ H+ + Palmitate + Glycerophosphoethanolamine  (cytosol)
   Genes: (peg.3202) or (peg.493)

13. Lysophospholipase L1 (2-acylglycerophosphoglycerol, n-C16:0) (periplasm) (rxn08813), EC 3.1.1.5
   H2O + 1-Acyl-sn-glycero-3-phosphoglycerol hexadecanoyl ⇌ H+ + Palmitate + Glycerophosphoglycerol  (cytosol)
   Genes: (peg.3202) or (peg.493)

14. Lysophospholipase L2 (2-acylglycerophosphotidate, n-C16:0) (rxn08820), EC 3.1.1.5
   H2O + 2-hexadecanoyl-sn-glycerol 3-phosphate ⇌ H+ + L-Glycerol 1-phosphate + Palmitate  (cytosol)
   Genes: (peg.3202) or (peg.493)

15. Lysophospholipase L1 (2-acylglycerophosphotidate, n-C16:1) (periplasm) (rxn08800), EC 3.1.1.5
   H2O + 1-hexadec-9-enoyl-sn-glycerol 3-phosphate ⇌ H+ + L-Glycerol 1-phosphate + hexadecenoate  (cytosol)
   Genes: (peg.3202) or (peg.493)

16. Lysophospholipase L2 (2-acylglycerophosphotidate, n-C18:1) (rxn08823), EC 3.1.1.5
   H2O + 2-octadec-11-enoyl-sn-glycerol 3-phosphate ⇌ H+ + L-Glycerol 1-phosphate + octadecenoate  (cytosol)
   Genes: (peg.3202) or (peg.493)

17. Phosphatidylglycerol synthase (n-C18:0) (rxn09113), EC 2.7.8.5
   L-Glycerol 1-phosphate + CDP-1,2-dioctadecanoylglycerol ⇌ CMP + Phosphatidylglycerophosphate dioctadecanoyl  (cytosol)
   Genes: peg.2364

18. Lysophospholipase L1 (2-acylglycerophosphotidate, n-C180) (periplasm) (rxn10368), EC 3.1.1.5
   H2O + 1-octadecanoyl-sn-glycerol 3-phosphate ⇌ H+ + L-Glycerol 1-phosphate + ocdca_C18H35O2  (cytosol)
   Genes: (peg.3202) or (peg.493)

19. glycerol-3-phosphate acyltransferase (C14:0) (rxn08547), EC 2.3.1.15
   L-Glycerol 1-phosphate + Myristoyl-ACP → ACP + 1-tetradecanoyl-sn-glycerol 3-phosphate  (cytosol)
   Genes: peg.2477 and peg.600

20. 2-methylpropionyl-CoA:[acyl-carrier-protein] transferase (rxn05408), EC 2.3.1.0
   Isobutyryl-CoA + ACP ⇌ CoA + isobutyryl-ACP  (cytosol)
   Genes: peg.2194

21. 2-methylpropionyl-ACP:malonyl-[acyl-carrier-protein] C-acyltransferase (decarboxylating) (rxn05409), EC 2.3.1.0
   H+ + Malonyl-acyl-carrierprotein- + isobutyryl-ACP → CO2 + ACP + 4-methyl-3-oxo-pentanoyl-ACP  (cytosol)
   Genes: (peg.2333 and peg.2478) or (peg.2478 and peg.2645)

22. 3-methylbutanoyl-CoA:[acyl-carrier-protein] transferase (rxn05383), EC 2.3.1.0
   Isovaleryl-CoA + ACP ⇌ CoA + isovaleryl-ACP  (cytosol)
   Genes: peg.2194

23. 3-methylbutanoyl-ACP:malonyl-[acyl-carrier-protein] C-acyltransferase (decarboxylating) (rxn05384), EC 2.3.1.0
   H+ + Malonyl-acyl-carrierprotein- + isovaleryl-ACP → CO2 + ACP + 5-methyl-3-oxo-hexanoyl-ACP  (cytosol)
   Genes: (peg.2333 and peg.2478) or (peg.2478 and peg.2645)

24. 14-methyl-pentadecanoyl-ACP:[acyl-carrier-protein] transferase (rxn05456), EC 2.3.1.0
   CoA + 14-methyl-pentadecanoyl-ACP ⇌ fa6coa + ACP  (cytosol)
   Genes: peg.2194

25. isohexadecanoyl-1-acylglycerol-3-phosphate O-acyltransferase (rxn10219), EC 2.3.1.51
   fa6coa + 1-isohexadecanoyl-sn-glycerol 3-phosphate → CoA + 1,2-diisohexadecanoyl-sn-glycerol 3-phosphate  (cytosol)
   Genes: peg.809

26. isohexadecanoyl-phosphatidate cytidylyltransferase (rxn10225), EC 2.7.7.41
   CTP + 1,2-diisohexadecanoyl-sn-glycerol 3-phosphate ⇌ PPi + CDP-1,2-diisohexadecanoylglycerol  (cytosol)
   Genes: peg.1720

27. isohexadecanoyl-CDPdiacylglycerol:sn-glycerol-3-phosphate 3-phosphatidyltransferase (rxn10264), EC 2.7.8.5
   L-Glycerol 1-phosphate + CDP-1,2-diisohexadecanoylglycerol ⇌ CMP + Diisohexadecanoylphosphatidylglycerophosphate  (cytosol)
   Genes: peg.2364

28. isohexadecanoyl-CDPdiacylglycerol-serine O-phosphatidyltransferase (rxn10231), EC 2.7.8.8
   DL-Serine_C3H7NO3 + CDP-1,2-diisohexadecanoylglycerol → CMP + H+ + Diisohexadecanoylphosphatidylserine  (cytosol)
   Genes: peg.2162

29. isohexadecanoyl-phosphatidylserine decarboxylase (rxn10237), EC 4.1.1.65
   2 H+ + Diisohexadecanoylphosphatidylserine ⇌ CO2 + Diisohexadecanoylphosphatidylethanolamine  (cytosol)
   Genes: peg.2163

30. isohexadecanoyl-Diacylglycerol kinase (rxn10258), EC 2.7.1.107
   ATP + 1,2-Diisohexadecanoyl-sn-glycerol ⇌ ADP + 1,2-diisohexadecanoyl-sn-glycerol 3-phosphate  (cytosol)
   Genes: peg.248

31. isohexadecanoyl-glycerol-3-phosphate O-acyltransferase (rxn10210), EC 2.3.1.15
   L-Glycerol 1-phosphate + fa6coa → CoA + 1-isohexadecanoyl-sn-glycerol 3-phosphate  (cytosol)
   Genes: peg.2477 and peg.600

32. 12-methyl-tridecanoyl-ACP:[acyl-carrier-protein] transferase (rxn05455), EC 2.3.1.0
   CoA + 12-methyl-tridecanoyl-ACP ⇌ fa1coa + ACP  (cytosol)
   Genes: peg.2194

33. isotetradecanoyl-glycerol-3-phosphate O-acyltransferase (rxn10207), EC 2.3.1.15
   L-Glycerol 1-phosphate + fa1coa → CoA + 1-isotetradecanoyl-sn-glycerol 3-phosphate  (cytosol)
   Genes: peg.2477 and peg.600

34. isotetradecanoyl-1-acylglycerol-3-phosphate O-acyltransferase (rxn10216), EC 2.3.1.51
   fa1coa + 1-isotetradecanoyl-sn-glycerol 3-phosphate → CoA + 1,2-diisotetradecanoyl-sn-glycerol 3-phosphate  (cytosol)
   Genes: peg.809

35. isotetradecanoyl-Diacylglycerol kinase (rxn10255), EC 2.7.1.107
   ATP + 1,2-Diisotetradecanoyl-sn-glycerol ⇌ ADP + 1,2-diisotetradecanoyl-sn-glycerol 3-phosphate  (cytosol)
   Genes: peg.248

36. isotetradecanoyl-phosphatidate cytidylyltransferase (rxn10222), EC 2.7.7.41
   CTP + 1,2-diisotetradecanoyl-sn-glycerol 3-phosphate ⇌ PPi + CDP-1,2-diisotetradecanoylglycerol  (cytosol)
   Genes: peg.1720

37. isotetradecanoyl-CDPdiacylglycerol:sn-glycerol-3-phosphate 3-phosphatidyltransferase (rxn10261), EC 2.7.8.5
   L-Glycerol 1-phosphate + CDP-1,2-diisotetradecanoylglycerol ⇌ CMP + Diisotetradecanoylphosphatidylglycerophosphate  (cytosol)
   Genes: peg.2364

38. isotetradecanoyl-CDPdiacylglycerol-serine O-phosphatidyltransferase (rxn10228), EC 2.7.8.8
   DL-Serine_C3H7NO3 + CDP-1,2-diisotetradecanoylglycerol → CMP + H+ + Diisotetradecanoylphosphatidylserine  (cytosol)
   Genes: peg.2162

39. isotetradecanoyl-phosphatidylserine decarboxylase (rxn10234), EC 4.1.1.65
   2 H+ + Diisotetradecanoylphosphatidylserine ⇌ CO2 + Diisotetradecanoylphosphatidylethanolamine  (cytosol)
   Genes: peg.2163

40. hexadecanoyl-ACP:[acyl-carrier-protein] transferase (rxn05458), EC 2.3.1.2
   CoA + hexadecanoyl-acp ⇌ Palmitoyl-CoA + ACP  (cytosol)
   Genes: peg.2194

41. palmitoyl-glycerol-3-phosphate O-acyltransferase (rxn10202), EC 2.3.1.15
   L-Glycerol 1-phosphate + Palmitoyl-CoA → CoA + 1-hexadecanoyl-sn-glycerol 3-phosphate  (cytosol)
   Genes: peg.2477 and peg.600

42. Lysophospholipase L1 (2-acylglycerophosphotidate, n-C16:0) (periplasm) (rxn08799), EC 3.1.1.5
   H2O + 1-hexadecanoyl-sn-glycerol 3-phosphate ⇌ H+ + L-Glycerol 1-phosphate + Palmitate  (cytosol)
   Genes: (peg.3202) or (peg.493)

43. Lysophospholipase L2 (2-acylglycerophosphotidate, n-C14:0) (rxn08818), EC 3.1.1.5
   H2O + 2-tetradecanoyl-sn-glycerol 3-phosphate ⇌ H+ + L-Glycerol 1-phosphate + Myristic acid  (cytosol)
   Genes: (peg.3202) or (peg.493)

44. isoheptadecanoyl-CDPdiacylglycerol:sn-glycerol-3-phosphate 3-phosphatidyltransferase (rxn10259), EC 2.7.8.5
   L-Glycerol 1-phosphate + CDP-1,2-diisoheptadecanoylglycerol ⇌ CMP + Diisoheptadecanoylphosphatidylglycerophosphate  (cytosol)
   Genes: peg.2364

45. isoheptadecanoyl-Phosphatidylglycerophosphate phosphohydrolase (rxn10265), EC 3.1.3.27
   H2O + Diisoheptadecanoylphosphatidylglycerophosphate → Phosphate + H+ + Diisoheptadecanoylphosphatidylglycerol  (cytosol)
   Genes: INITIALGAPFILLING

46. isoheptadecanoyl-cardiolipin synthase (rxn10337)
   2 Diisoheptadecanoylphosphatidylglycerol ⇌ Glycerol + Isoheptadecanoylcardiolipin (B. subtilis)  (cytosol)
   Genes: peg.2319

47. isohexadecanoyl-cardiolipin synthase (rxn10342)
   2 Diisohexadecanoylphosphatidylglycerol ⇌ Glycerol + Isohexadecanoylcardiolipin (B. subtilis)  (cytosol)
   Genes: peg.2319

48. isopentadecanoyl-cardiolipin synthase (rxn10340)
   2 Diisopentadecanoylphosphatidylglycerol ⇌ Glycerol + Isopentadecanoylcardiolipin (B. subtilis)  (cytosol)
   Genes: peg.2319

49. isotetradecanoyl-cardiolipin synthase (rxn10339)
   2 Diisotetradecanoylphosphatidylglycerol ⇌ Glycerol + Isotetradecanoylcardiolipin (B. subtilis)  (cytosol)
   Genes: peg.2319

50. palmitoyl-cardiolipin synthase (rxn10334)
   2 Phosphatidylglycerol dihexadecanoyl ⇌ Glycerol + Palmitoylcardiolipin (B. subtilis)  (cytosol)
   Genes: peg.2319

51. Glycerophosphodiester phosphodiesterase (Glycerophosphoglycerol) (rxn08669), EC 3.1.4.46
   H2O + Glycerophosphoglycerol ⇌ L-Glycerol 1-phosphate + Glycerol  (cytosol)
   Genes: (peg.1712) or (peg.3746) or (peg.4393) or (peg.4901) or (peg.5349)

52. isopentadecanoyl-glycerol-3-phosphate O-acyltransferase (rxn10208), EC 2.3.1.15
   L-Glycerol 1-phosphate + fa3coa → CoA + 1-isopentadecanoyl-sn-glycerol 3-phosphate  (cytosol)
   Genes: peg.2477 and peg.600

53. isopentadecanoyl-1-acylglycerol-3-phosphate O-acyltransferase (rxn10217), EC 2.3.1.51
   fa3coa + 1-isopentadecanoyl-sn-glycerol 3-phosphate → CoA + 1,2-diisopentadecanoyl-sn-glycerol 3-phosphate  (cytosol)
   Genes: peg.809

54. isopentadecanoyl-phosphatidate cytidylyltransferase (rxn10223), EC 2.7.7.41
   CTP + 1,2-diisopentadecanoyl-sn-glycerol 3-phosphate ⇌ PPi + CDP-1,2-diisopentadecanoylglycerol  (cytosol)
   Genes: peg.1720

55. isopentadecanoyl-CDPdiacylglycerol:sn-glycerol-3-phosphate 3-phosphatidyltransferase (rxn10262), EC 2.7.8.5
   L-Glycerol 1-phosphate + CDP-1,2-diisopentadecanoylglycerol ⇌ CMP + Diisopentadecanoylphosphatidylglycerophosphate  (cytosol)
   Genes: peg.2364

56. isopentadecanoyl-CDPdiacylglycerol-serine O-phosphatidyltransferase (rxn10229), EC 2.7.8.8
   DL-Serine_C3H7NO3 + CDP-1,2-diisopentadecanoylglycerol → CMP + H+ + Diisopentadecanoylphosphatidylserine  (cytosol)
   Genes: peg.2162

57. isopentadecanoyl-phosphatidylserine decarboxylase (rxn10235), EC 4.1.1.65
   2 H+ + Diisopentadecanoylphosphatidylserine ⇌ CO2 + Diisopentadecanoylphosphatidylethanolamine  (cytosol)
   Genes: peg.2163

58. isopentadecanoyl-Diacylglycerol kinase (rxn10256), EC 2.7.1.107
   ATP + 1,2-Diisopentadecanoyl-sn-glycerol ⇌ ADP + 1,2-diisopentadecanoyl-sn-glycerol 3-phosphate  (cytosol)
   Genes: peg.248

59. glycerol-3-phosphate dehydrogenase (ubiquinone-8) (rxn08556), EC 1.1.99.5
   L-Glycerol 1-phosphate + Ubiquinone-8 → Glycerone-phosphate + Ubiquinol-8  (cytosol)
   Genes: (peg.3213) or (peg.4085)

60. Glycerone phosphate phosphohydrolase (alkaline optimum) (rxn00743), EC 3.1.3.1
   H2O + Glycerone-phosphate → Phosphate + H+ + Glycerone  (cytosol)
   Genes: peg.551

61. Phosphatidylglycerol synthase (n-C12:0) (rxn09108), EC 2.7.8.5
   L-Glycerol 1-phosphate + CDP-1,2-didodecanoylglycerol ⇌ CMP + Phosphatidylglycerophosphate didodecanoyl  (cytosol)
   Genes: peg.2364

62. anteisoheptadecanoyl-glycerol-3-phosphate O-acyltransferase (rxn10206), EC 2.3.1.15
   L-Glycerol 1-phosphate + fa12coa → CoA + 1-anteisoheptadecanoyl-sn-glycerol 3-phosphate  (cytosol)
   Genes: peg.2477 and peg.600

63. anteisoheptadecanoyl-1-acylglycerol-3-phosphate O-acyltransferase (rxn10215), EC 2.3.1.51
   fa12coa + 1-anteisoheptadecanoyl-sn-glycerol 3-phosphate → CoA + 1,2-dianteisoheptadecanoyl-sn-glycerol 3-phosphate  (cytosol)
   Genes: peg.809

64. anteisoheptadecanoyl-phosphatidate cytidylyltransferase (rxn10221), EC 2.7.7.41
   CTP + 1,2-dianteisoheptadecanoyl-sn-glycerol 3-phosphate ⇌ PPi + CDP-1,2-dianteisoheptadecanoylglycerol  (cytosol)
   Genes: peg.1720

65. anteisoheptadecanoyl-CDPdiacylglycerol-serine O-phosphatidyltransferase (rxn10227), EC 2.7.8.8
   DL-Serine_C3H7NO3 + CDP-1,2-dianteisoheptadecanoylglycerol → CMP + H+ + Dianteisoheptadecanoylphosphatidylserine  (cytosol)
   Genes: peg.2162

66. anteisoheptadecanoyl-phosphatidylserine decarboxylase (rxn10233), EC 4.1.1.65
   2 H+ + Dianteisoheptadecanoylphosphatidylserine ⇌ CO2 + Dianteisoheptadecanoylphosphatidylethanolamine  (cytosol)
   Genes: peg.2163

67. Biomass (bio00027)
   34.7965 H2O + 40.1701 ATP + 0.00556904 NAD + 0.00556904 NADP + 0.00556904 CoA + 0.00556904 FAD + 0.00556904 Pyridoxal phosphate + 0.00556904 S-Adenosyl-L-methionine + 0.256013 DL-Glutaminic acid + 0.00556904 Mn2+ + 0.595803 Glycine + 0.00556904 Zn2+ + 0.500058 L-Alanine + 0.209101 GTP + 0.333546 L-Lysine + 0.234679 L-Aspartate + 0.00556904 Sulfate + 0.288275 L-Arginine + 0.129877 CTP + 0.256013 L-Glutamine + 0.209702 DL-Serine_C3H7NO3 + 0.00556904 Cu2+ + 0.149341 2-Amino-4-(methylthio)butyric acid + 0.140267 UTP + 0.00556904 Ca2+ + 0.0551573 alpha-Amino-beta-(3-indolyl)-propionic acid + 0.180562 L-Phenylalanine + 0.134251 DL-Tyrosine_C9H11NO3 + 0.0889802 L-Cysteine + 0.00556904 Cl- + 0.438657 L-Leucine + 0.00962207 dATP + 0.0926226 L-Histidine + 0.215426 L-Proline + 0.234679 L-Asparagine + 0.00556904 Co2+ + 0.411598 L-Valine + 0.246647 L-Threonine + 0.00556904 Calomide + 0.00556904 K+ + 0.00556904 Riboflavin + 0.0138701 dGTP + 0.00556904 Mg + 0.00556904 Spermidine + 0.282551 L-Isoleucine + 0.0138701 dCTP + 0.00962207 TTP + 0.0290879 Bactoprenyl diphosphate + 0.00556904 Fe2+ + 0.00556904 fe3 + 0.00556904 ACP + 0.00556904 2-Demethylmenaquinone 8 + 0.0290879 core oligosaccharide lipid A + 0.00556904 Menaquinone 8 + 0.0143985 phosphatidylethanolamine dioctadecanoyl + 0.0290879 Peptidoglycan polymer (n subunits) + 0.0143985 Diisoheptadecanoylphosphatidylethanolamine + 0.0143985 Dianteisoheptadecanoylphosphatidylethanolamine + 0.0143985 Stearoylcardiolipin (B. subtilis) + 0.0143985 Isoheptadecanoylcardiolipin (B. subtilis) + 0.0143985 Anteisoheptadecanoylcardiolipin (B. subtilis) + Protein biosynthesis + DNA replication + RNA transcription → 40 ADP + 39.9944 Phosphate + 0.602399 PPi + 40 H+ + 0.00556904 Dimethylbenzimidazole + 0.00556904 Cobinamide + Biomass + 0.00556904 apo-ACP + 0.0290879 Peptidoglycan polymer (n-1 subunits)  (cytosol)
   Genes: UNIVERSAL

68. Peptidoglycan subunit synthesis (rxn10199)
   Undecaprenyl-diphospho-N-acetylmuramoyl--N-acetylglucosamine-L-ala-D-glu-meso-2-6-diaminopimeloyl-D-ala-D-ala + Peptidoglycan polymer (n-1 subunits) ⇌ Bactoprenyl diphosphate + Peptidoglycan polymer (n subunits)  (cytosol)
   Genes: (peg.1353) or (peg.1682) or (peg.4322) or (peg.871)

69. anteisoheptadecanoyl-CDPdiacylglycerol:sn-glycerol-3-phosphate 3-phosphatidyltransferase (rxn10260), EC 2.7.8.5
   L-Glycerol 1-phosphate + CDP-1,2-dianteisoheptadecanoylglycerol ⇌ CMP + Dianteisoheptadecanoylphosphatidylglycerophosphate  (cytosol)
   Genes: peg.2364

70. anteisoheptadecanoyl-Phosphatidylglycerophosphate phosphohydrolase (rxn10266), EC 3.1.3.27
   H2O + Dianteisoheptadecanoylphosphatidylglycerophosphate → Phosphate + H+ + Dianteisoheptadecanoylphosphatidylglycerol  (cytosol)
   Genes: INITIALGAPFILLING

71. anteisoheptadecanoyl-cardiolipin synthase (rxn10338)
   2 Dianteisoheptadecanoylphosphatidylglycerol ⇌ Glycerol + Anteisoheptadecanoylcardiolipin (B. subtilis)  (cytosol)
   Genes: peg.2319

72. anteisopentadecanoyl-cardiolipin synthase (rxn10341)
   2 Dianteisopentadecanoylphosphatidylglycerol ⇌ Glycerol + Anteisopentadecanoylcardiolipin (B. subtilis)  (cytosol)
   Genes: peg.2319

73. stearoyl-cardiolipin synthase (rxn10336)
   2 Phosphatidylglycerol dioctadecanoyl ⇌ Glycerol + Stearoylcardiolipin (B. subtilis)  (cytosol)
   Genes: peg.2319

74. myristoyl-cardiolipin synthase (rxn10335)
   2 Phosphatidylglycerol ditetradecanoyl ⇌ Glycerol + Myristoylcardiolipin (B. subtilis)  (cytosol)
   Genes: peg.2319

75. anteisoheptadecanoyl-Diacylglycerol kinase (rxn10254), EC 2.7.1.107
   ATP + 1,2-Dianteisoheptadecanoyl-sn-glycerol ⇌ ADP + 1,2-dianteisoheptadecanoyl-sn-glycerol 3-phosphate  (cytosol)
   Genes: peg.248

76. Lysophospholipase L1 (2-acylglycerophosphotidate, n-C12:0) (periplasm) (rxn08796), EC 3.1.1.5
   H2O + 1-dodecanoyl-sn-glycerol 3-phosphate ⇌ H+ + L-Glycerol 1-phosphate + ddca  (cytosol)
   Genes: (peg.3202) or (peg.493)

77. Lysophospholipase L2 (2-acylglycerophosphotidate, n-C18:0) (rxn08822), EC 3.1.1.5
   H2O + 2-octadecanoyl-sn-glycerol 3-phosphate ⇌ H+ + L-Glycerol 1-phosphate + ocdca  (cytosol)
   Genes: (peg.3202) or (peg.493)

78. myristoyl-glycerol-3-phosphate O-acyltransferase (rxn10203), EC 2.3.1.15
   L-Glycerol 1-phosphate + Myristoyl-CoA → CoA + 1-tetradecanoyl-sn-glycerol 3-phosphate  (cytosol)
   Genes: peg.2477 and peg.600

79. myristoyl-1-acylglycerol-3-phosphate O-acyltransferase (rxn10212), EC 2.3.1.51
   Myristoyl-CoA + 1-tetradecanoyl-sn-glycerol 3-phosphate → CoA + 1,2-ditetradecanoyl-sn-glycerol 3-phosphate  (cytosol)
   Genes: peg.809

80. CDP-diacylglycerol synthetase (n-C14:0) (rxn08307), EC 2.7.7.41
   CTP + 1,2-ditetradecanoyl-sn-glycerol 3-phosphate ⇌ PPi + CDP-1,2-ditetradecanoylglycerol  (cytosol)
   Genes: peg.1720

81. Phosphatidylserine syntase (n-C14:0) (rxn09206), EC 2.7.8.8
   DL-Serine_C3H7NO3 + CDP-1,2-ditetradecanoylglycerol → CMP + H+ + phosphatidylserine ditetradecanoyl  (cytosol)
   Genes: peg.2162

82. Phosphatidylserine decarboxylase (n-C14:0) (rxn09198), EC 4.1.1.65
   2 H+ + phosphatidylserine ditetradecanoyl ⇌ CO2 + phosphatidylethanolamine ditetradecanoyl  (cytosol)
   Genes: peg.2163

83. Phosphatidylglycerol synthase (n-C14:0) (rxn09109), EC 2.7.8.5
   L-Glycerol 1-phosphate + CDP-1,2-ditetradecanoylglycerol ⇌ CMP + Phosphatidylglycerophosphate ditetradecanoyl  (cytosol)
   Genes: peg.2364

84. diacylglycerol kinase (n-C14:0) (rxn08295), EC 2.7.1.107
   ATP + 1,2-Diacyl-sn-glycerol ditetradecanoyl ⇌ ADP + 1,2-ditetradecanoyl-sn-glycerol 3-phosphate  (cytosol)
   Genes: peg.248

85. Lysophospholipase L1 (2-acylglycerophosphotidate, n-C14:0) (periplasm) (rxn08797), EC 3.1.1.5
   H2O + 1-tetradecanoyl-sn-glycerol 3-phosphate ⇌ H+ + L-Glycerol 1-phosphate + Myristic acid  (cytosol)
   Genes: (peg.3202) or (peg.493)

86. glycerol-3-phosphate acyltransferase (C16:0) (rxn08549), EC 2.3.1.15
   L-Glycerol 1-phosphate + Palmitoyl-ACP → ACP + 1-hexadecanoyl-sn-glycerol 3-phosphate  (cytosol)
   Genes: peg.2477 and peg.600

87. 13-methyl-tetra-decanoyl-ACP:[acyl-carrier-protein] transferase (rxn05453), EC 2.3.1.0
   CoA + 13-methyl-tetra-decanoyl-ACP ⇌ fa3coa + ACP  (cytosol)
   Genes: peg.2194

88. 12-methyl-tetra-decanoyl-ACP:[acyl-carrier-protein] transferase (rxn05451), EC 2.3.1.0
   CoA + 12-methyl-tetra-decanoyl-ACP ⇌ fa4coa + ACP  (cytosol)
   Genes: peg.2194

89. anteisopentadecanoyl-glycerol-3-phosphate O-acyltransferase (rxn10209), EC 2.3.1.15
   L-Glycerol 1-phosphate + fa4coa → CoA + 1-anteisopentadecanoyl-sn-glycerol 3-phosphate  (cytosol)
   Genes: peg.2477 and peg.600

90. anteisopentadecanoyl-1-acylglycerol-3-phosphate O-acyltransferase (rxn10218), EC 2.3.1.51
   fa4coa + 1-anteisopentadecanoyl-sn-glycerol 3-phosphate → CoA + 1,2-dianteisopentadecanoyl-sn-glycerol 3-phosphate  (cytosol)
   Genes: peg.809

91. anteisopentadecanoyl-Diacylglycerol kinase (rxn10257), EC 2.7.1.107
   ATP + 1,2-Dianteisopentadecanoyl-sn-glycerol ⇌ ADP + 1,2-dianteisopentadecanoyl-sn-glycerol 3-phosphate  (cytosol)
   Genes: peg.248

92. anteisopentadecanoyl-phosphatidate cytidylyltransferase (rxn10224), EC 2.7.7.41
   CTP + 1,2-dianteisopentadecanoyl-sn-glycerol 3-phosphate ⇌ PPi + CDP-1,2-dianteisopentadecanoylglycerol  (cytosol)
   Genes: peg.1720

93. anteisopentadecanoyl-CDPdiacylglycerol-serine O-phosphatidyltransferase (rxn10230), EC 2.7.8.8
   DL-Serine_C3H7NO3 + CDP-1,2-dianteisopentadecanoylglycerol → CMP + H+ + Dianteisopentadecanoylphosphatidylserine  (cytosol)
   Genes: peg.2162

94. anteisopentadecanoyl-phosphatidylserine decarboxylase (rxn10236), EC 4.1.1.65
   2 H+ + Dianteisopentadecanoylphosphatidylserine ⇌ CO2 + Dianteisopentadecanoylphosphatidylethanolamine  (cytosol)
   Genes: peg.2163

95. anteisopentadecanoyl-CDPdiacylglycerol:sn-glycerol-3-phosphate 3-phosphatidyltransferase (rxn10263), EC 2.7.8.5
   L-Glycerol 1-phosphate + CDP-1,2-dianteisopentadecanoylglycerol ⇌ CMP + Dianteisopentadecanoylphosphatidylglycerophosphate  (cytosol)
   Genes: peg.2364

96. 2-methylbutanoyl-CoA:[acyl-carrier-protein] transferase (rxn05358), EC 2.3.1.0
   2-Methylbutyryl-CoA + ACP ⇌ CoA + 2-methylbutyryl-ACP  (cytosol)
   Genes: peg.2194

97. 4-methyl-3-oxo-hexanoyl-ACP:malonyl-[acyl-carrier-protein] C-acyltransferase (decarboxylating) (rxn05359), EC 2.3.1.0
   H+ + Malonyl-acyl-carrierprotein- + 2-methylbutyryl-ACP → CO2 + ACP + 4-methyl-3-oxo-hexanoyl-ACP  (cytosol)
   Genes: (peg.2333 and peg.2478) or (peg.2478 and peg.2645)

98. tetradecanoyl-ACP:[acyl-carrier-protein] transferase (rxn05457), EC 2.3.1.1
   CoA + Myristoyl-ACP ⇌ Myristoyl-CoA + ACP  (cytosol)
   Genes: peg.2194

99. 14-methyl-hexa-decanoyl-ACP:[acyl-carrier-protein] transferase (rxn05452), EC 2.3.1.0
   CoA + 14-methyl-hexa-decanoyl-ACP ⇌ fa12coa + ACP  (cytosol)
   Genes: peg.2194

100. 15-methyl-hexa-decanoyl-ACP:[acyl-carrier-protein] transferase (rxn05454), EC 2.3.1.0
   CoA + 15-methyl-hexa-decanoyl-ACP ⇌ fa11coa + ACP  (cytosol)
   Genes: peg.2194

101. isoheptadecanoyl-1-acylglycerol-3-phosphate O-acyltransferase (rxn10214), EC 2.3.1.51
   fa11coa + 1-isoheptadecanoyl-sn-glycerol 3-phosphate → CoA + 1,2-diisoheptadecanoyl-sn-glycerol 3-phosphate  (cytosol)
   Genes: peg.809

102. isoheptadecanoyl-Diacylglycerol kinase (rxn10253), EC 2.7.1.107
   ATP + 1,2-Diisoheptadecanoyl-sn-glycerol ⇌ ADP + 1,2-diisoheptadecanoyl-sn-glycerol 3-phosphate  (cytosol)
   Genes: peg.248

103. isoheptadecanoyl-phosphatidate cytidylyltransferase (rxn10220), EC 2.7.7.41
   CTP + 1,2-diisoheptadecanoyl-sn-glycerol 3-phosphate ⇌ PPi + CDP-1,2-diisoheptadecanoylglycerol  (cytosol)
   Genes: peg.1720

104. isoheptadecanoyl-CDPdiacylglycerol-serine O-phosphatidyltransferase (rxn10226), EC 2.7.8.8
   DL-Serine_C3H7NO3 + CDP-1,2-diisoheptadecanoylglycerol → CMP + H+ + Diisoheptadecanoylphosphatidylserine  (cytosol)
   Genes: peg.2162

105. isoheptadecanoyl-phosphatidylserine decarboxylase (rxn10232), EC 4.1.1.65
   2 H+ + Diisoheptadecanoylphosphatidylserine ⇌ CO2 + Diisoheptadecanoylphosphatidylethanolamine  (cytosol)
   Genes: peg.2163

106. isoheptadecanoyl-glycerol-3-phosphate O-acyltransferase (rxn10205), EC 2.3.1.15
   L-Glycerol 1-phosphate + fa11coa → CoA + 1-isoheptadecanoyl-sn-glycerol 3-phosphate  (cytosol)
   Genes: peg.2477 and peg.600

107. stearyl-ACP:[acyl-carrier-protein] transferase (rxn05459), EC 2.3.1.3
   CoA + Octodecanoyl-ACP ⇌ strcoa + ACP  (cytosol)
   Genes: peg.2194

108. stearoyl-1-acylglycerol-3-phosphate O-acyltransferase (rxn10213), EC 2.3.1.51
   strcoa + 1-octadecanoyl-sn-glycerol 3-phosphate → CoA + 1,2-dioctadecanoyl-sn-glycerol 3-phosphate  (cytosol)
   Genes: peg.809

109. CDP-diacylglycerol synthetase (n-C18:0) (rxn08311), EC 2.7.7.41
   CTP + 1,2-dioctadecanoyl-sn-glycerol 3-phosphate ⇌ PPi + CDP-1,2-dioctadecanoylglycerol  (cytosol)
   Genes: peg.1720

110. Phosphatidylserine syntase (n-C18:0) (rxn09210), EC 2.7.8.8
   DL-Serine_C3H7NO3 + CDP-1,2-dioctadecanoylglycerol → CMP + H+ + phosphatidylserine dioctadecanoyl  (cytosol)
   Genes: peg.2162

111. Phosphatidylserine decarboxylase (n-C18:0) (rxn09202), EC 4.1.1.65
   2 H+ + phosphatidylserine dioctadecanoyl ⇌ CO2 + phosphatidylethanolamine dioctadecanoyl  (cytosol)
   Genes: peg.2163

112. diacylglycerol kinase (n-C18:0) (rxn08299), EC 2.7.1.107
   ATP + 1,2-Diacyl-sn-glycerol dioctadecanoyl ⇌ ADP + 1,2-dioctadecanoyl-sn-glycerol 3-phosphate  (cytosol)
   Genes: peg.248

113. stearoyl-glycerol-3-phosphate O-acyltransferase (rxn10204), EC 2.3.1.15
   L-Glycerol 1-phosphate + strcoa → CoA + 1-octadecanoyl-sn-glycerol 3-phosphate  (cytosol)
   Genes: peg.2477 and peg.600

114. Lysophospholipase L1 (2-acylglycerophosphotidate, n-C18:0) (periplasm) (rxn08801), EC 3.1.1.5
   H2O + 1-octadecanoyl-sn-glycerol 3-phosphate ⇌ H+ + L-Glycerol 1-phosphate + ocdca  (cytosol)
   Genes: (peg.3202) or (peg.493)

115. Phosphatidylglycerol synthase (n-C16:0) (rxn09111), EC 2.7.8.5
   L-Glycerol 1-phosphate + CDP-1,2-dihexadecanoylglycerol ⇌ CMP + Phosphatidylglycerophosphate dihexadecanoyl  (cytosol)
   Genes: peg.2364

116. Lysophospholipase L2 (2-acylglycerophosphotidate, n-C180) (rxn10371), EC 3.1.1.5
   H2O + 2-octadecanoyl-sn-glycerol 3-phosphate ⇌ H+ + L-Glycerol 1-phosphate + ocdca_C18H35O2  (cytosol)
   Genes: (peg.3202) or (peg.493)

117. glycerol-3-phosphate acyltransferase (C14:1) (rxn08548), EC 2.3.1.15
   L-Glycerol 1-phosphate + Tetradecenoyl-ACP → ACP + 1-tetradec-7-enoyl-sn-glycerol 3-phosphate  (cytosol)
   Genes: peg.2477 and peg.600

118. 1-tetradec-7-enoyl-sn-glycerol 3-phosphate O-acyltransferase (n-C14:1) (rxn08085), EC 2.3.1.51
   Tetradecenoyl-ACP + 1-tetradec-7-enoyl-sn-glycerol 3-phosphate → ACP + 1,2-ditetradec-7-enoyl-sn-glycerol 3-phosphate  (cytosol)
   Genes: peg.809

119. diacylglycerol kinase (n-C14:1) (rxn08296), EC 2.7.1.107
   ATP + 1,2-Diacyl-sn-glycerol ditetradec-7-enoyl ⇌ ADP + 1,2-ditetradec-7-enoyl-sn-glycerol 3-phosphate  (cytosol)
   Genes: peg.248

120. CDP-diacylglycerol synthetase (n-C14:1) (rxn08308), EC 2.7.7.41
   CTP + 1,2-ditetradec-7-enoyl-sn-glycerol 3-phosphate ⇌ PPi + CDP-1,2-ditetradec-7-enoylglycerol  (cytosol)
   Genes: peg.1720

121. Phosphatidylserine syntase (n-C14:1) (rxn09207), EC 2.7.8.8
   DL-Serine_C3H7NO3 + CDP-1,2-ditetradec-7-enoylglycerol → CMP + H+ + phosphatidylserine ditetradec-7-enoyl  (cytosol)
   Genes: peg.2162

122. Phosphatidylserine decarboxylase (n-C14:1) (rxn09199), EC 4.1.1.65
   2 H+ + phosphatidylserine ditetradec-7-enoyl ⇌ CO2 + phosphatidylethanolamine ditetradec-7-enoyl  (cytosol)
   Genes: peg.2163

123. Phosphatidylglycerol synthase (n-C14:1) (rxn09110), EC 2.7.8.5
   L-Glycerol 1-phosphate + CDP-1,2-ditetradec-7-enoylglycerol ⇌ CMP + Phosphatidylglycerophosphate ditetradec-7-enoyl  (cytosol)
   Genes: peg.2364

124. Lysophospholipase L1 (2-acylglycerophosphotidate, n-C14:1) (periplasm) (rxn08798), EC 3.1.1.5
   H2O + 1-tetradec-7-enoyl-sn-glycerol 3-phosphate ⇌ H+ + L-Glycerol 1-phosphate + tetradecenoate  (cytosol)
   Genes: (peg.3202) or (peg.493)

125. glycerol-3-phosphate acyltransferase (C12:0) (rxn08546), EC 2.3.1.15
   L-Glycerol 1-phosphate + Dodecanoyl-ACP → ACP + 1-dodecanoyl-sn-glycerol 3-phosphate  (cytosol)
   Genes: peg.2477 and peg.600

126. 1-tetradecanoyl-sn-glycerol 3-phosphate O-acyltransferase (n-C12:0) (rxn08083), EC 2.3.1.51
   Dodecanoyl-ACP + 1-dodecanoyl-sn-glycerol 3-phosphate → ACP + 1,2-didodecanoyl-sn-glycerol 3-phosphate  (cytosol)
   Genes: peg.809

127. diacylglycerol kinase (n-C12:0) (rxn08294), EC 2.7.1.107
   ATP + 1,2-Diacyl-sn-glycerol didodecanoyl ⇌ ADP + 1,2-didodecanoyl-sn-glycerol 3-phosphate  (cytosol)
   Genes: peg.248

128. CDP-diacylglycerol synthetase (n-C12:0) (rxn08306), EC 2.7.7.41
   CTP + 1,2-didodecanoyl-sn-glycerol 3-phosphate ⇌ PPi + CDP-1,2-didodecanoylglycerol  (cytosol)
   Genes: peg.1720

129. Phosphatidylserine syntase (n-C12:0) (rxn09205), EC 2.7.8.8
   DL-Serine_C3H7NO3 + CDP-1,2-didodecanoylglycerol → CMP + H+ + phosphatidylserine didodecanoyl  (cytosol)
   Genes: peg.2162

130. Phosphatidylserine decarboxylase (n-C12:0) (rxn09197), EC 4.1.1.65
   2 H+ + phosphatidylserine didodecanoyl ⇌ CO2 + phosphatidylethanolamine didodecanoyl  (cytosol)
   Genes: peg.2163

131. Phosphatidylglycerol synthase (n-C16:1) (rxn09112), EC 2.7.8.5
   L-Glycerol 1-phosphate + CDP-1,2-dihexadec-9-enoylglycerol ⇌ CMP + Phosphatidylglycerophosphate dihexadec-9-enoyl  (cytosol)
   Genes: peg.2364

132. Lysophospholipase L2 (2-acylglycerophosphotidate, n-C14:1) (rxn08819), EC 3.1.1.5
   H2O + 2-tetradec-7-enoyl-sn-glycerol 3-phosphate ⇌ H+ + L-Glycerol 1-phosphate + tetradecenoate  (cytosol)
   Genes: (peg.3202) or (peg.493)

133. glycerol-3-phosphate acyltransferase (C18:0) (rxn08551), EC 2.3.1.15
   L-Glycerol 1-phosphate + Octadecanoyl-ACP → ACP + 1-octadecanoyl-sn-glycerol 3-phosphate  (cytosol)
   Genes: peg.2477 and peg.600

134. 1-octadecanoyl-sn-glycerol 3-phosphate O-acyltransferase (n-C18:0) (rxn08088), EC 2.3.1.51
   Octadecanoyl-ACP + 1-octadecanoyl-sn-glycerol 3-phosphate → ACP + 1,2-dioctadecanoyl-sn-glycerol 3-phosphate  (cytosol)
   Genes: peg.809